Gemmata_massiliana (AuReMe/HoloInteract): NADPH to cytochrome c oxidase via plastocyanin
Organism: Gemmata massiliana
3 reactions and 5 genes.

1. ferredoxin--NADP reductase
   NADP+ + H+ + 2 a reduced ferredoxin [iron-sulfur] cluster <-> 2 an oxidized ferredoxin [iron-sulfur] cluster + NADPH  (extracellular)
   Genes: SOIL9_RS20890

2. Q-cycle
   a plastoquinol [cytosol] + 2 an oxidized plastocyanin [cytosol] + 2 H+ [extracellular] -> a plastoquinone [cytosol] + 2 a reduced plastocyanin [cytosol] + 4 H+ [cytosol]
   Genes: SOIL9_RS41005

3. cytochrome-c oxidase
   4 a reduced plastocyanin [cytosol] + dioxygen [extracellular] + 8 H+ [extracellular] -> 4 H+ [cytosol] + 4 an oxidized plastocyanin [cytosol] + 2 H2O [extracellular]
   Genes: (SOIL9_RS08145) or (SOIL9_RS02230) or (SOIL9_RS08140)

Genes: SOIL9_RS20890, SOIL9_RS41005, SOIL9_RS08145, SOIL9_RS02230, SOIL9_RS08140